Roseobacter-litoralis-strain-B14 (27410/27410-2020-group-project-group11_-roseobacter): genome-scale metabolic model of Roseobacter litoralis
File Roseobacter-litoralis-strain-B14.xml in the GitHub repository 27410/27410-2020-group-project-group11_-roseobacter.
Description: This model was built with CarveMe version 1.4.0

The model has 2136 reactions, 1483 metabolites and 1110 genes. Metabolites by compartment: cytosol 1014, periplasm 259, extracellular space 210.
The model file names no subsystems; reactions are grouped by the subsystem or pathway that their identifiers have in BiGG, VMH, KEGG or MetaCyc, so a group may be only a fragment of its pathway.

Subsystems (reactions, genes):
- Exchange and demand reactions: 207, 0
- Transport, Inner Membrane: 173, 159
- Cofactor and Prosthetic Group Biosynthesis: 141, 117
- Glycerophospholipid metabolism: 135, 18
- Alternate Carbon Metabolism: 127, 119
- Cell Envelope Biosynthesis: 116, 49
- Transport: 112, 142
- Nucleotide Salvage Pathway: 106, 59
- Transport, Outer Membrane Porin: 101, 5
- Membrane Lipid Metabolism: 61, 43
- Oxidative Phosphorylation: 47, 50
- Lipopolysaccharide Biosynthesis / Recycling: 42, 17
- Arginine and proline metabolism: 38, 37
- Inorganic Ion Transport and Metabolism: 36, 36
- Transport, Outer Membrane: 32, 9
- Murein Recycling: 28, 24
- Transport, extracellular: 28, 24
- Reactions with no subsystem: 23, 16
- Tyrosine, Tryptophan, and Phenylalanine Metabolism: 20, 28
- Glycolysis / Gluconeogenesis: 20, 36
- Valine, leucine, and isoleucine metabolism: 19, 24
- Purine and Pyrimidine Biosynthesis: 19, 19
- Methionine Metabolism: 18, 16
- Lysine metabolism: 16, 10
- Citric Acid Cycle: 15, 25
- Nitrogen metabolism: 15, 15
- Fatty acid synthesis: 15, 11
- Fatty Acid Metabolism: 15, 3
- Histidine metabolism: 14, 15
- PHAs Metabolism: 14, 2
- Folate Metabolism: 14, 17
- Pyruvate metabolism: 13, 15
- Threonine and Lysine Metabolism: 13, 14
- Aromatic Compounds Degradation, Toluene Pathway: 12, 2
- Cysteine Metabolism: 12, 24
- Carbohydrates and related molecules: 12, 11
- Amino acids and related molecules: 12, 6
- Pentose phosphate pathway: 12, 11
- Murein Biosynthesis: 12, 8
- Glycine and Serine Metabolism: 11, 15
- Aromatic Compounds Degradation, B Ketoadipate pathway: 10, 9
- Membrane Metabolism: 10, 1
- Aromatic Compound degradation: 8, 5
- Energy Metabolism: 8, 6
- Valine, leucine and isoleucine degradation: 7, 4
- Phosphate and sulfur: 7, 1
- Central Metabolism: 7, 9
- 4 hydroxyphenylacetate catabolism: 6, 4
- Nucleotides and nucleic acids: 6, 6
- Anaplerotic Reactions: 6, 8
- Tyrosine metabolism: 5, 5
- Polyprenyl Metabolism: 5, 2
- Glutamate metabolism: 5, 12
- NAD Metabolism: 5, 4
- Lipids: 4, 10
- Vitamins and Cofactor Biosynthesis: 4, 4
- TCA cycle: 4, 7
- Amino Acid Metabolism: 4, 4
- Methylglyoxal Metabolism: 4, 5
- Sulfur metabolism: 4, 3
- ATP-driven transport: 4, 15
- Respiratory chain: 4, 3
- Glycine, serine and threonine metabolism: 4, 3
- Putative Transporters: 4, 1
- Glycine, serine, alanine, and threonine metabolism: 4, 4
- Glycolysis: 3, 3
- Aromatic Acid Breakdown: 3, 2
- Fatty Acid Degradation: 3, 5
- Propanoate metabolism: 3, 3
- Butanoate metabolism: 3, 2
- Nucleotide Metabolism: 3, 3
- Alanine and Aspartate Metabolism: 3, 10
- Glycerolipid metabolism: 3, 4
- Redox Metabolism: 3, 4
- Other Amino Acid Metabolism: 3, 5
- Pyrimidine catabolism: 3, 3
- Fatty acid activation: 3, 4
- Fructose and mannose metabolism: 3, 3
- Photosynthesis: 3, 3
- Glyoxylate Metabolism: 3, 6
- Glyoxylate and dicarboxylate metabolism: 3, 7
- Phenylalanine metabolism: 3, 7
- Nucleotides: 2, 3
- Alternate Carbon and Nitrogen source, Amines and Polyamines Metabolism: 2, 3
- Glycerolipid Synthesis: 2, 1
- Folate biosynthesis: 2, 1
- Riboflavin metabolism: 2, 3
- Galactose metabolism: 2, 1
- Glutathione metabolism: 2, 2
- Starch and sucrose metabolism: 2, 1
- Mannitol Metabolism: 2, 1
- Oxidoreduction of electron transfer metabolites: 2, 5
- Biomass and maintenance functions: 2, 2
- Gluconeogenesis: 2, 2
- Respiration: 2, 2
- Pyrimidine metabolism: 2, 1
- Benzoate degradation: 1, 2
- Vitamins & Cofactor Biosynthesis: 1, 1
- Alternate Carbon, Butanediol Metabolism: 1, 2
- Purine metabolism (De novo): 1, 2
- IMP Biosynthesis: 1, 2
- Stickland Reaction: 1, 1
- Urea cycle/amino group metabolism: 1, 1
- Cellulose Metabolism: 1, 0
- Methanogenesis: 1, 3
- UTP/CTP de novo Synthesis: 1, 0
- Phenylacetyl-CoA pathway: 1, 3
- Methane metabolism: 1, 4
- Wood Ljungadhl Pathway: 1, 1
- Iron uptake and metabolism: 1, 1
- Membrane bioenergetics: 1, 0
- One carbon pool by folate: 1, 4
- Calvin cycle/Pentose phosphate pathway: 1, 1
- Purine metabolism: 1, 1
- Hydrogen production: 1, 1
- Terpenoid backbone biosynthesis: 1, 1
- Fatty acid elongation: 1, 8
- Channel-type facilitator: 1, 5
- Mannan Metabolism: 1, 0
- Inositol phosphate metabolism: 1, 2
- 1 2 Propanediol Catabolism: 1, 1
- Inositol Metabolism: 1, 1
- Other: 1, 0
- ORN transport: 1, 4
- Vitamin B6 metabolism: 1, 1
- Pyridoxine Metabolism: 1, 1
- Raffinose Metabolism: 1, 1
- Alternate Carbon source: 1, 1
- PEP-dependent transporter: 1, 1
- Secondary transporters: 1, 0
- Cofactor Metabolism: 1, 1
- Glycogen and sucrose metabolism: 1, 1
- Alanine, aspartate and glutamate metabolism: 1, 1
- SUCC transport: 1, 1
- Cofactor and Prosthetic Group Metabolism: 1, 3
- Tryptophan metabolism: 1, 6
- UREA CYCLE: 1, 7
- Transport, ABC system: 1, 5

Biomass reaction Biomass reaction: 0.000215957 10-Formyltetrahydrofolate + 0.497466 L-Alanine + 0.000215957 S-Adenosyl-L-methionine + 0.286451 L-Arginine + 0.233442 L-Asparagine + 0.233442 L-Aspartate + 52.4155 ATP + 0.00504062 Calcium + 0.00504062 Chloride + 0.000557809 Coenzyme A + 9.68419e-05 Co2+ + 0.129292 CTP + 0.000686609 Cu2+ + 0.0886878 L-Cysteine + 0.0253397 DATP + 0.0261638 DCTP + 0.0261638 DGTP + 0.0253397 DTTP + 0.000215957 Flavin adenine dinucleotide oxidized + 0.00650293 Fe2+ + 0.00756142 Fe3+ + 0.254849 L-Glutamine + 0.254849 L-Glutamate + 0.59329 Glycine + 0.208303 GTP + 47.0666 H2O + 0.0917461 L-Histidine + 0.281354 L-Isoleucine + 0.189029 Potassium + 0.436303 L-Leucine + 0.332324 L-Lysine + 0.148832 L-Methionine + 0.00840103 Magnesium + 0.000215957 5,10-Methylenetetrahydrofolate + 0.000669178 Mn2+ + 9.68419e-05 Menaquinol 8 + 0.00177318 Nicotinamide adenine dinucleotide + 0.000432883 Nicotinamide adenine dinucleotide phosphate + 0.179414 L-Phenylalanine + 0.214074 L-Proline + 0.000215957 Pyridoxal 5'-phosphate + 0.000215957 Riboflavin + 0.208977 L-Serine + 0.004201 Sulfate + 0.000215957 5,6,7,8-Tetrahydrofolate + 0.000215957 Thiamine diphosphate + 0.245675 L-Threonine + 0.0550478 L-Tryptophan + 0.133541 L-Tyrosine + 0.0968419 Undecaprenyl-diphospho-N-acetylmuramoyl-(N-acetylglucosamine)-L-ala-D-glu-meso-2,6-diaminopimeloyl-D-ala-D-ala + 0.139553 UTP + 0.409798 L-Valine + 0.000330231 Zinc => 52.2462 ADP + 52.2462 H+ + 52.242 Phosphate + 0.749462 Diphosphate